One subsystem of phaeogem Ectocarpus sp2 MALE, a genome-scale metabolic model of Ectocarpus: 4 reactions and 10 genes.

- D-threo-isocitrate <-> glyoxylate + succinate in the cytosol. ICL, encoded by (Ecto_sp2_M_contig1144_1111_1) or (Ecto_sp2_M_contig2442_6798_1) or (Ecto_sp2_M_contig3216_8561_1) or (Ecto_sp2_M_contig3363_8816_1).
- acetyl-CoA + H2O + glyoxylate -> H+ + (S)-malate + CoA in the cytosol. L-Malate glyoxylate-lyase (CoA-acetylating), encoded by Ecto_sp2_M_contig3216_8561_1.
- (S)-malate + NAD+ <-> oxaloacetate + NADH + H+ in the cytosol. (S)-malate:NAD+ oxidoreductase, encoded by (Ecto_sp2_M_contig5349_11898_1) or (Ecto_sp2_M_contig249_6922_1) or (Ecto_sp2_M_contig852_15530_1) or (Ecto_sp2_M_contig2484_6907_1) or (Ecto_sp2_M_contig930_16236_1) or (Ecto_sp2_M_contig2484_6907_1 and Ecto_sp2_M_contig930_16236_1).
- acetyl-CoA + H2O + oxaloacetate -> citrate + CoA + H+ in the cytosol. Citrate oxaloacetate-lyase ((pro-3S)-CH2COO- -> acetyl-CoA), encoded by Ecto_sp2_M_contig2511_6993_1.

Genes: Ecto_sp2_M_contig2511_6993_1, Ecto_sp2_M_contig1144_1111_1, Ecto_sp2_M_contig2442_6798_1, Ecto_sp2_M_contig3216_8561_1, Ecto_sp2_M_contig3363_8816_1, Ecto_sp2_M_contig5349_11898_1, Ecto_sp2_M_contig249_6922_1, Ecto_sp2_M_contig852_15530_1, Ecto_sp2_M_contig2484_6907_1, Ecto_sp2_M_contig930_16236_1

Subsystem: glyoxylate cycle